Other in an organism or community that the file does not name
Subsystem of (bigg2-bar)-(iAF692).seqplus (SystemsBioinformatics/cbmpy-metadraft), a genome-scale metabolic model of an organism or community that the file does not name. It holds 16 reactions and 26 genes.

1. PRPPP, EC 3.6.1
   H2O + 5-Phospho-alpha-D-ribose 1-diphosphate → H+ + D-Ribose 1,5-bisphosphate + Phosphate  (cytosol)

2. RBPI, EC 5.3.1.29
   D-Ribose 1,5-bisphosphate → D-Ribulose 1,5-bisphosphate  (cytosol)
   Genes: Mbar_A2100

3. Catalase, EC 1.11.1.21, 1.11.1.6
   2 Hydrogen peroxide → 2 H2O + O2  (cytosol)
   Genes: Mbar_A0814

4. ATP maintenance requirement, EC 3.6.1.15, 3.6.1.3, 3.6.1.5
   H2O + ATP → Phosphate + H+ + ADP  (cytosol)

5. ATRZCH, EC 3.8.1.8
   H2O + Atrazine → H+ + Hydroxyatrazine + Chloride  (cytosol)
   Genes: Mbar_A3252

6. AHXDH, EC 3.5.1.46
   H2O + N-(6-Aminohexanoyl)-6-aminohexanoate → 2 6-Aminohexanoate  (cytosol)
   Genes: Mbar_A1202

7. Polyphosphate kinase
   Diphosphate + ATP → ADP + Inorganic triphosphate  (cytosol)
   Genes: Mbar_A1195

8. 4 carboxymuconolactone decarboxylase, EC 4.1.1.44
   4-Carboxymuconolactone → 5-Oxo-4,5-dihydrofuran-2-acetate + CO2 + H+  (cytosol)
   Genes: Mbar_A0700 or Mbar_A3514

9. Superoxide dismutase, EC 1.15.1.1
   2 Superoxide anion + 2 H+ → O2 + Hydrogen peroxide  (cytosol)
   Genes: Mbar_A2345 and Mbar_A3589

10. Dihydropyrimidinase (5,6-dihydrouracil), EC 3.5.2.2
   H2O + 5,6-dihydrouracil → H+ + N-Carbamoyl-beta-alanine  (cytosol)
   Genes: Mbar_A1067 or Mbar_A0141 or Mbar_A2490 or Mbar_A2491 or Mbar_A1068

11. NIT n1p4
   8 Ferredoxin (reduced) 2[4Fe-4S] + Nitrogen + 32 H2O + 32 ATP → 8 Ferredoxin (oxidized) 2[4Fe-4S] + 32 Phosphate + 32 ADP + 2 Ammonium + 6 H+ + H2  (cytosol)
   Genes: (Mbar_A0168 and Mbar_A0167 and Mbar_A0171) or (Mbar_A2281 and Mbar_A2277 and Mbar_A2276 and Mbar_A2278)

12. HCO3 equilibration reaction, EC 4.2.1.1
   H2O + CO2 ⇌ H+ + Bicarbonate  (cytosol)
   Genes: Mbar_A3020

13. Dihydropyrimidinase (dihydrothymine), EC 3.5.2.2
   56dthm c + H2O → H+ + 3uib c  (cytosol)
   Genes: Mbar_A1067 or Mbar_A0141 or Mbar_A2490 or Mbar_A2491 or Mbar_A1068

14. F4H2O
   O2 + 2 Coenzyme ferredoxin 420-2 (reduced) ⇌ 2 H2O + 2 Coenzyme ferredoxin 420-2 (oxidized)  (cytosol)
   Genes: Mbar_A3353 or Mbar_A2179

15. Oxalate decarboxylase, EC 4.1.1.2
   H+ + Oxalate → CO2 + Formate  (cytosol)

16. Acetolactate decarboxylase, EC 4.1.1.5
   H+ + (S)-2-Acetolactate → CO2 + R Acetoin  (cytosol)
   Genes: Mbar_A2916 or Mbar_A2915

Genes: Mbar_A0814, Mbar_A3252, Mbar_A1202, Mbar_A1195, Mbar_A0700, Mbar_A3514, Mbar_A2345, Mbar_A3589, Mbar_A1067, Mbar_A0141, Mbar_A2490, Mbar_A2491, Mbar_A1068, Mbar_A0168, Mbar_A0167, Mbar_A0171, Mbar_A2281, Mbar_A2277, Mbar_A2276, Mbar_A2278, Mbar_A3020, Mbar_A3353, Mbar_A2179, Mbar_A2100, Mbar_A2916, Mbar_A2915